Cardiolipin Biosynthesis CL(12:0/14:0/25:0/a-25:0) (SMP0264488)

Organism: Mus musculus
Category: Metabolite Pathway / Metabolic

Summary
Cardiolipin (CL) is an important component of the inner mitochondrial membrane where it constitutes about 20% of the total lipid composition. It is essential for the optimal function of numerous enzymes that are involved in mitochondrial energy metabolism (Wikipedia). Cardiolipin biosynthesis occurs mainly in the mitochondria, but there also exists an alternative synthesis route for CDP-diacylglycerol that takes place in the endoplasmic reticulum. This second route may supplement this pathway. All membrane-localized enzymes are coloured dark green in the image. First, dihydroxyacetone phosphate (or glycerone phosphate) from glycolysis is used by the cytosolic enzyme glycerol-3-phosphate dehydrogenase [NAD(+)] to synthesize sn-glycerol 3-phosphate. Second, the mitochondrial outer membrane enzyme glycerol-3-phosphate acyltransferase esterifies an acyl-group to the sn-1 position of sn-glycerol 3-phosphate to form 1-acyl-sn-glycerol 3-phosphate (lysophosphatidic acid or LPA). Third, the enzyme 1-acyl-sn-glycerol-3-phosphate acyltransferase converts LPA into phosphatidic acid (PA or 1,2-diacyl-sn-glycerol 3-phosphate) by esterifying an acyl-group to the sn-2 position of the glycerol backbone. PA is then transferred to the inner mitochondrial membrane to continue cardiolipin synthesis. Fourth, magnesium-dependent phosphatidate cytidylyltransferase catalyzes the conversion of PA into CDP-diacylglycerol. Fifth, CDP-diacylglycerol--glycerol-3-phosphate 3-phosphatidyltransferase synthesizes phosphatidylglycerophosphate (PGP). Sixth, phosphatidylglycerophosphatase and protein-tyrosine phosphatase dephosphorylates PGP to form phosphatidylglycerol (PG). Last, cardiolipin synthase catalyzes the synthesis of cardiolipin by transferring a phosphatidyl group from a second CDP-diacylglycerol to PG. It requires a divalent metal cation cofactor.

References
PMID 3027100, PMID 3755721, PMID 3015943, PMID 1721057, PMID 16682971, PMID 16141072